Propanoate metabolism in Lactobacillus paracasei subsp paracasei Lpp49
Subsystem of AGORA2 Lactobacillus paracasei subsp paracasei Lpp49, a genome-scale metabolic model of Lactobacillus paracasei subsp paracasei Lpp49, version 2.01. It holds 11 reactions and 21 genes.
Reactions are grouped by the subsystem they have in other AGORA2 strains.

1. 2-Hydroxybutyrate:NAD+ Oxidoreductase (2HBO), EC 1.1.1.27
   2-Hydroxybutyrate + NAD+ <=> 2-Oxobutanoate + H+ + NADH  (cytoplasm)
   Genes: LPP49_RS05650 or WP_003662706.1 or LPP49_RS01735 or LPP49_RS01930 or LPP49_RS04865 or WP_012491127.1

2. 2-Oxobutanoate formate lyase (OBTFL), EC 2.3.1.54
   2-Oxobutanoate + CoA => Formate + Propanoyl-CoA  (cytoplasm)
   Genes: LPP49_RS06350

3. Propanoyl-CoA:acetyl-CoA C-acyltransferase (PPCOACAT)
   choloyl-CoA(4-) + Propanoyl-CoA <=> 3alpha,7alpha,12alpha-trihydroxy-24-oxo-5beta-cholestan-26-oyl-CoA(4-) + CoA  (cytoplasm)
   Genes: LPP49_RS08185

4. Phosphate acetyltransferase (PTA2), EC 2.3.1.8
   phosphate + Propanoyl-CoA => CoA + Propanoyl phosphate  (cytoplasm)
   Genes: LPP49_RS12950 or WP_003578382.1

5. Propionate kinase (PPAKr), EC 2.7.2.1
   ADP + Propanoyl phosphate <=> ATP + Propionate  (cytoplasm)
   Genes: LPP49_RS13890 or LPP49_RS12040 or WP_012490831.1

6. S 2 Methyl 3 oxopropanoyl CoA pyruvate carboxyltransferase (PYRCT)
   (S)-methylmalonyl-CoA(5-) + Pyruvate <=> Oxaloacetate + Propanoyl-CoA  (cytoplasm)
   Genes: LPP49_RS03205 or WP_003565523.1

7. Malonyl CoA pyruvate carboxytransferase (MALCOAPYRCT)
   Malonyl-CoA + Pyruvate <=> Acetyl-CoA + Oxaloacetate  (cytoplasm)
   Genes: WP_003565523.1 or LPP49_RS03205

8. Acetoacetyl Coenzyme A:Acetate Coa-Transferase (AACOAT), EC 6.2.1.16
   Acetoacetate + ATP + CoA => Acetoacetyl-CoA + AMP + Diphosphate  (cytoplasm)
   Genes: unknown gene and LPP49_RS06465

9. ATP:branched-chain-fatty-acid 1-phosphotransferase (BFAPT)
   ATP + H+ + Isobutyrate, 2-Methylpropanoate <=> 2-Methylpropanoyl phosphate + ADP  (cytoplasm)
   Genes: WP_012490802.1 or WP_016382482.1

10. (S)-Methylmalonyl-CoA hydrolase (MMCOAH)
   H2O + (S)-methylmalonyl-CoA(5-) <=> Methylmalonate + CoA + H+  (cytoplasm)
   Genes: LPP49_RS04565

11. 3-Oxopropanoate:NADP+ oxidoreductase (decarboxylating, CoA-acetylating) (MMSAD5)
   CoA + 3-oxopropanoate + NADP+ <=> H+ + Malonyl-CoA + NADPH  (cytoplasm)
   Genes: WP_016364930.1 or LPP49_RS13620

Genes: LPP49_RS05650, WP_003662706.1, LPP49_RS01735, LPP49_RS01930, LPP49_RS04865, WP_012491127.1, LPP49_RS06465, WP_012490802.1, WP_016382482.1, WP_003565523.1, LPP49_RS03205, LPP49_RS04565, WP_016364930.1, LPP49_RS13620, LPP49_RS06350, LPP49_RS13890, LPP49_RS12040, WP_012490831.1, LPP49_RS08185, LPP49_RS12950, WP_003578382.1